Lipopolysaccharide Biosynthesis / Recycling in an organism or community that the file does not name
Subsystem of Cola_base (Unsaif/metabolic_modelling_advancements), a genome-scale metabolic model of an organism or community that the file does not name. It holds 19 reactions and 13 genes.
The model file names no subsystems; reactions are grouped by the subsystem or pathway that their identifiers have in BiGG, VMH, KEGG or MetaCyc, so a group may be only a fragment of its pathway.

1. 3-deoxy -D-manno-octulosonic -acid 8-phosphate synthase (KDOPS), EC 2.5.1.55
   D-Arabinose 5-phosphate + H2O + Phosphoenolpyruvate → 3-Deoxy-D-manno-octulosonate 8-phosphate + Phosphate  (cytosol)
   Genes: WP_015265941.1

2. 3-deoxy-manno-octulosonate-8-phosphatase (KDOPP), EC 3.1.3.45
   H2O + 3-Deoxy-D-manno-octulosonate 8-phosphate → 3-Deoxy-D-manno-2-octulosonate + Phosphate  (cytosol)
   Genes: WP_015265940.1

3. 3-deoxy-manno-octulosonate cytidylyltransferase (KDOCT2), EC 2.7.7.38
   CTP + 3-Deoxy-D-manno-2-octulosonate → CMP-3-deoxy-D-manno-octulosonate + Diphosphate  (cytosol)
   Genes: WP_041738710.1

4. 3-deoxy-D-manno-octulosonic acid transferase (MOAT), EC 2.4.99.12
   CMP-3-deoxy-D-manno-octulosonate + 2,3,2'3'-Tetrakis(beta-hydroxymyristoyl)-D-glucosaminyl-1,6-beta-D-glucosamine 1,4'-bisphosphate → CMP + H+ + KDO-lipid IV(A)  (cytosol)
   Genes: WP_015265654.1

5. 3-deoxy-D-manno-octulosonic acid transferase (MOAT2), EC 2.4.99.13
   CMP-3-deoxy-D-manno-octulosonate + KDO-lipid IV(A) → CMP + H+ + KDO(2)-lipid IV(A)  (cytosol)
   Genes: WP_015265654.1

6. Endotoxin Synthesis (lauroyl transferase) (EDTXS1), EC 2.3.1.241
   Dodecanoyl-ACP (n-C12:0ACP) + KDO(2)-lipid IV(A) → Acyl carrier protein + KDO(2)-lipid IV(A) with laurate  (cytosol)

7. UDP-N-acetylglucosamine acyltransferase (UAGAAT), EC 2.3.1.129
   (R)-3-Hydroxytetradecanoyl-[acyl-carrier protein] + UDP-N-acetyl-D-glucosamine ⇌ Acyl carrier protein + UDP-3-O-(3-hydroxytetradecanoyl)-N-acetylglucosamine  (cytosol)
   Genes: WP_015266066.1

8. UDP-3-O-acetylglucosamine deacetylase (UHGADA), EC 3.5.1.108
   H2O + UDP-3-O-(3-hydroxytetradecanoyl)-N-acetylglucosamine → Acetate + UDP-3-O-(3-hydroxytetradecanoyl)-D-glucosamine  (cytosol)
   Genes: WP_015266067.1

9. UDP-3-O-(3-hydroxymyristoyl)glucosamine acyltransferase (U23GAAT), EC 2.3.1.191
   (R)-3-Hydroxytetradecanoyl-[acyl-carrier protein] + UDP-3-O-(3-hydroxytetradecanoyl)-D-glucosamine → Acyl carrier protein + H+ + UDP-2,3-bis(3-hydroxytetradecanoyl)glucosamine  (cytosol)
   Genes: WP_015266068.1

10. Lipid A disaccaride synthase (LPADSS), EC 2.4.1.182
   2,3-Bis(3-hydroxytetradecanoyl)-beta-D-glucosaminyl 1-phosphate + UDP-2,3-bis(3-hydroxytetradecanoyl)glucosamine → H+ + Lipid A Disaccharide + UDP  (cytosol)
   Genes: WP_015268326.1

11. Tetraacyldisaccharide 4'kinase (TDSK), EC 2.7.1.130
   ATP + Lipid A Disaccharide → ADP + H+ + 2,3,2'3'-Tetrakis(beta-hydroxymyristoyl)-D-glucosaminyl-1,6-beta-D-glucosamine 1,4'-bisphosphate  (cytosol)
   Genes: WP_015266155.1

12. UDP-sugar hydrolase (USHD), EC 3.6.1.54
   H2O + UDP-2,3-bis(3-hydroxytetradecanoyl)glucosamine → 2 H+ + 2,3-Bis(3-hydroxytetradecanoyl)-beta-D-glucosaminyl 1-phosphate + UMP  (cytosol)
   Genes: WP_015266229.1

13. Endotoxin Synthesis (myristoyl transferase) (EDTXS2), EC 2.3.1.243
   KDO(2)-lipid IV(A) with laurate + Myristoyl-ACP (n-C14:0ACP) → Acyl carrier protein + KDO(2)-lipid (A)  (cytosol)
   Genes: WP_015264146.1

14. Lipid A transport via ABC system (periplasm) (LIPAabcpp)
   ATP [cytosol] + H2O [cytosol] + KDO(2)-lipid (A) [cytosol] → ADP [cytosol] + H+ [cytosol] + Phosphate [cytosol] + KDO(2)-lipid (A) [periplasm]
   Genes: WP_015265554.1 or WP_015265564.1

15. Lipid A transport via vector (periplasm to extracellular) (LIPAtex)
   KDO(2)-lipid (A) [periplasm] → KDO(2)-lipid (A) [extracellular space]

16. Galactosyltransferase LPS O antigen biosynthesis (OGLT)
   Undecaprenyl phosphate + UDPgalactose → UMP + Undecaprenyl-diphosphate-galactose  (cytosol)

17. Rhamnosyl transferase LPS O antigen biosynthesis (ORLT)
   DTDP-L-rhamnose + Undecaprenyl-diphosphate-galactose → DTDP + H+ + Undecaprenyl-diphosphate-galactose-rhamnose  (cytosol)

18. Mannosyl transferase LPS O antigen biosynthesis (OMLT)
   GDP-D-mannose + Undecaprenyl-diphosphate-galactose-rhamnose → GDP + H+ + Undecaprenyl-diphosphate-galactose-rhamnose-mannose  (cytosol)

19. Abequosyl transferase LPS O antigen biosynthesis (OALT)
   Undecaprenyl-diphosphate-galactose-rhamnose-mannose + CDP-abequose → CDP + H+ + Undecaprenyl diphosphate galactose-rhamnose-mannose-abequose  (cytosol)

Genes: WP_015264146.1, WP_041738710.1, WP_015265940.1, WP_015265941.1, WP_015265554.1, WP_015265564.1, WP_015268326.1, WP_015265654.1, WP_015266155.1, WP_015266068.1, WP_015266066.1, WP_015266067.1, WP_015266229.1